One subsystem of target_model_Cluster04_nrps (kaist-sbml/gem), a genome-scale metabolic model of an organism or community that the file does not name: 3 reactions and 4 genes.

- H2O + (Gal)3(GlcNAc)2(S)2 <-> D-Galactose + (Gal)2(GlcNAc)2(S)2 in the cytoplasm. R07807_c, encoded by SAP1_RS05390.
- (GlcA)2(GlcNAc)2(S)2 + H2O <-> (GlcA)2(GlcNAc)1(S)2 + N-Acetyl-D-glucosamine in the cytoplasm. R07816_c, encoded by SAP1_RS30930 or SAP1_RS10635.
- (GlcA)2(GlcNAc)2(S)2 + CoA <-> (GlcA)2(GlcN)1(GlcNAc)1(S)2 + Acetyl-CoA in the cytoplasm. acetyl-CoA:heparan-alpha-D-glucosaminide N-acetyltransferase, encoded by SAP1_RS06915.

Subsystem: Glycosaminoglycan degradation